One subsystem of test_model (jplfaria/play), a genome-scale metabolic model of an organism or community that the file does not name: 11 reactions and 9 genes.
The model file names no subsystems; reactions are grouped by the subsystem or pathway that their identifiers have in BiGG, VMH, KEGG or MetaCyc, so a group may be only a fragment of its pathway.

- NAD + Phosphate + Glyceraldehyde3-phosphate <=> NADH + H+ + 1,3-Bisphospho-D-glycerate in the cytosol. D-Glyceraldehyde-3-phosphate:NAD+ oxidoreductase(phosphorylating) (EC 1.2.1.59, 1.2.1.12), encoded by MHM_RS02590.
- ATP + 3-Phosphoglycerate <=> ADP + 1,3-Bisphospho-D-glycerate in the cytosol. ATP:3-phospho-D-glycerate 1-phosphotransferase (EC 2.7.2.3), encoded by MHM_RS02585.
- NAD + L-Lactate <=> NADH + Pyruvate + H+ in the cytosol. (S)-Lactate:NAD+ oxidoreductase (EC 1.1.1.27), encoded by MHM_RS00625.
- Glyceraldehyde3-phosphate <=> Glycerone-phosphate in the cytosol. D-glyceraldehyde-3-phosphate aldose-ketose-isomerase (EC 5.3.1.1), encoded by MHM_RS00225.
- 2-Phospho-D-glycerate <=> 3-Phosphoglycerate in the cytosol. 2-Phospho-D-glycerate 2,3-phosphomutase (EC 5.4.2.11, 5.4.2.12, 5.4.2.1), encoded by MHM_RS00230.
- D-glucose-6-phosphate <=> beta-D-Glucose 6-phosphate in the cytosol. alpha-D-Glucose 6-phosphate ketol-isomerase (EC 5.3.1.9, 5.1.3.15), encoded by MHM_RS00055.
- beta-D-Glucose 6-phosphate <=> D-fructose-6-phosphate in the cytosol. beta-D-Glucose 6-phosphate ketol-isomerase (EC 5.3.1.9), encoded by MHM_RS00055.
- D-glucose-6-phosphate <=> D-fructose-6-phosphate in the cytosol. D-glucose-6-phosphate aldose-ketose-isomerase (EC 5.3.1.9), encoded by MHM_RS00055.
- 2-Phospho-D-glycerate <=> H2O + Phosphoenolpyruvate in the cytosol. 2-phospho-D-glycerate hydro-lyase (phosphoenolpyruvate-forming) (EC 4.2.1.11), encoded by MHM_RS02010.
- ADP + Phosphoenolpyruvate + H+ => ATP + Pyruvate in the cytosol. ATP:pyruvate 2-O-phosphotransferase (EC 2.7.1.40), encoded by MHM_RS02000.
- H2O + NADP + Glyceraldehyde3-phosphate => NADPH + 2 H+ + 3-Phosphoglycerate in the cytosol. D-glyceraldehyde 3-phosphate:NADP+ oxidoreductase (EC 1.2.1.9), encoded by MHM_RS00135.

Subsystem: Glycolysis / Gluconeogenesis